Pathway: RNA degradation - Corynebacterium ulcerans 0102
KEGG pathway cue03018
Organism: Corynebacterium ulcerans 0102 (Prokaryotes > Bacteria > Actinomycetota > Corynebacterium)
Derived from the reference map by orthology, which does not show that the pathway is active here.
Class: Genetic Information Processing > Folding, sorting and degradation

The correct processing, quality control and turnover of cellular RNA molecules are critical to many aspects in the expression of genetic information. In eukaryotes, two major pathways of mRNA decay exist and both pathways are initiated by poly(A) shortening of the mRNA. In the 5' to 3' pathway, this is followed by decapping which then permits the 5' to 3' exonucleolytic degradation of transcripts. In the 3' to 5' pathway, the exosome, a large multisubunit complex, plays a key role. The exosome exists in archaeal cells, too. In bacteria, endoribonuclease E, a key enzyme involved in RNA decay and processing, organizes a protein complex called degradosome. RNase E or R interacts with the phosphate-dependent exoribonuclease polynucleotide phosphorylase, DEAD-box helicases, and additional factors in the RNA-degrading complex.

Genes
* gpsI (CULC0102_1494): polynucleotide phosphorylase/polyadenylase [K00962; EC 2.7.7.8]
* cca (CULC0102_2336): tRNA nucleotidyltransferase [K00970; EC 2.7.7.19]
* eno (CULC0102_0868): enolase [K01689; EC 4.2.1.11]
* rho (CULC0102_0996): transcription termination factor Rho [K03628]
* dnaK (CULC0102_2121): molecular chaperone DnaK [K04043]
* groEL1 (CULC0102_0576): molecular chaperone [K04077; EC 5.6.1.7]
* groEL2 (CULC0102_2030): chaperonin GroEL [K04077; EC 5.6.1.7]
* CULC0102_0969: hypothetical protein [K05592; EC 5.6.2.7]
* rne (CULC0102_1804): ribonuclease E [K08300; EC 3.1.26.12]
* CULC0102_1490: hypothetical protein [K12574; EC 3.1.-.-]
* CULC0102_0842: hypothetical protein [K22468; EC 2.7.4.34]
* CULC0102_2025: hypothetical protein [K22468; EC 2.7.4.34]
